De Novo Triacylglycerol Biosynthesis TG(15:0/20:1(11Z)/20:3(5Z,8Z,11Z)) (SMP0064988, PW065998)

Organism: Mus musculus
Category: Metabolic

Summary
A triglyceride (TG, triacylglycerol, TAG, or triacylglyceride) is an ester derived from glycerol and three fatty acids. Triglycerides are the main constituents of body fat in humans and other animals, as well as vegetable fat. They are also present in the blood to enable the bidirectional transference of adipose fat and blood glucose from the liver, and are a major component of human skin oils (Wikipedia). De novo biosynthesis of triglycerides is also known as the phosphatidic acid pathway, and it is mainly associated with the liver and adipose tissue. All membrane-localized enzymes are coloured dark green in the image. First, dihydroxyacetone phosphate (or glycerone phosphate) from glycolysis is used by the cytosolic enzyme glycerol-3-phosphate dehydrogenase [NAD(+)] to synthesize sn-glycerol 3-phosphate. Second, the mitochondrial outer membrane enzyme glycerol-3-phosphate acyltransferase esterifies an acyl-group to the sn-1 position of sn-glycerol 3-phosphate to form 1-acyl-sn-glycerol 3-phosphate (lysophosphatidic acid or LPA). The next three steps are localized to the endoplasmic reticulum membrane. The enzyme 1-acyl-sn-glycerol-3-phosphate acyltransferase converts LPA into phosphatidic acid (1,2-diacyl-sn-glycerol 3-phosphate) by esterifying an acyl-group to the sn-2 position of the glycerol backbone. Next, magnesium-dependent phosphatidate phosphatase catalyzes the conversion of phosphatidic acid into diacylglycerol. Last, the enzyme diacylglycerol O-acyltransferase synthesizes triacylglycerol from diacylglycerol and a fatty acyl-CoA.

Proteins
Diacylglycerol O-acyltransferase 1 (Dgat1, Q9Z2A7); Glycerol-3-phosphate acyltransferase 1, mitochondrial (Gpam, Q61586); Phosphatidate phosphatase LPIN1 (Lpin1, Q91ZP3); 1-acyl-sn-glycerol-3-phosphate acyltransferase beta (Agpat2, Q8K3K7); Glycerol-3-phosphate dehydrogenase [NAD(+)], cytoplasmic (Gpd1, P13707)

Metabolites
Coenzyme A; DG(15:0/20:1(11Z)/0:0); Dihydroxyacetone phosphate; Glycerol 3-phosphate; Gondoyl-CoA; Hydrogen Ion; LPA(15:0/0:0); Meadoyl-CoA; NAD; NADH; PA(15:0/20:1(11Z)); Pentadecanoyl-CoA; Phosphate; TG(15:0/20:1(11Z)/20:3(5Z,8Z,11Z)); Water

Reactions and transport
1. NADH + Dihydroxyacetone phosphate + Hydrogen Ion => NAD + Glycerol 3-phosphate; enzyme: Glycerol-3-phosphate dehydrogenase [NAD(+)], cytoplasmic (Gpd1)
2. Pentadecanoyl-CoA + Glycerol 3-phosphate => Coenzyme A + LPA(15:0/0:0); enzyme: Glycerol-3-phosphate acyltransferase 1, mitochondrial (Gpam)
3. Transport: LPA(15:0/0:0) [Mitochondrial Outer Membrane] => LPA(15:0/0:0) [Endoplasmic Reticulum Membrane]
4. Gondoyl-CoA + LPA(15:0/0:0) => Coenzyme A + PA(15:0/20:1(11Z)); enzyme: 1-acyl-sn-glycerol-3-phosphate acyltransferase beta (Agpat2)
5. Water + PA(15:0/20:1(11Z)) => DG(15:0/20:1(11Z)/0:0) + Phosphate; enzyme: Phosphatidate phosphatase LPIN1 (Lpin1)
6. DG(15:0/20:1(11Z)/0:0) + Meadoyl-CoA => Coenzyme A + TG(15:0/20:1(11Z)/20:3(5Z,8Z,11Z)); enzyme: Diacylglycerol O-acyltransferase 1 (Dgat1)

Linked pathways
Glycolysis via Dihydroxyacetone phosphate